One subsystem of AGORA2 Escherichia coli KTE148, a genome-scale metabolic model of Escherichia coli KTE148, version 2.01: 9 reactions and 11 genes.

reaction | equation | compartment | EC | gene rule | PMID
Ferrochelatase, Cytosol | Fe2+ + Protoporphyrin -> 2 H+ + Protoheme | cytosol | - | WK7_RS21720 | -
Heme O synthase | Farnesyl diphosphate + H2O + Protoheme -> Heme O + Diphosphate | cytosol | 2.5.1.- | WK7_RS21950 | -
glutamate-1-semialdehyde aminotransferase | L-Glutamate 1-semialdehyde <-> 5-Amino-4-oxopentanoate | cytosol | 5.4.3.8 | WK7_RS23040 | -
Porphobilinogen Synthase | 2 5-Amino-4-oxopentanoate -> 2 H2O + H+ + Porphobilinogen | cytosol | 4.2.1.24 | WK7_RS22220 | -
Hydroxymethylbilane Synthase | H2O + 4 Porphobilinogen -> Hydroxymethylbilane + 4 Ammonium | cytosol | 2.5.1.61, 4.3.1.8 | WK7_RS04855 | -
Uroporphyrinogen-Iii Synthase | Hydroxymethylbilane -> H2O + Uroporphyrinogen III | cytosol | 4.2.1.75 | (WK7_RS04860 or WP_000026072.1) or (WP_001275883.1 or WK7_RS22345) | -
Uroporphyrinogen Decarboxylase (Uroporphyrinogen Iii) | 4 H+ + Uroporphyrinogen III -> 4 CO2 + Coproporphyrinogen III | cytosol | 4.1.1.37 | WK7_RS03790 | -
Coproporphyrinogen Oxidase (O2 Required) | Coproporphyrinogen III + 2 H+ + O2 -> 2 CO2 + 2 H2O + Protoporphyrinogen IX | cytosol | 1.3.3.3 | WK7_RS11550 | -
uroporphyrinogen decarboxylase (uroporphyrinogen I) | UroporphyrinogenI + 4 H+ -> 4 CO2 + Coproporphyrinogen I | cytosol | 4.1.1.37 | WK7_RS03790 | -

Genes: WK7_RS11550, WK7_RS21720, WK7_RS23040, WK7_RS21950, WK7_RS04855, WK7_RS22220, WK7_RS04860, WP_000026072.1, WP_001275883.1, WK7_RS22345, WK7_RS03790

Subsystem: Heme synthesis